One subsystem of AGORA2 Staphylococcus epidermidis NIH051668, a genome-scale metabolic model of Staphylococcus epidermidis NIH051668, version 2.01: 12 reactions and 14 genes.

1. 3,4-Dihydroxy-2-butanone-4-phosphate synthase, EC 4.1.99.12
   D-ribulose 5-phosphate(2-) -> 3,4-dihydroxy-2-butanone 4-phosphate + Formate + H+  (cytosol)
   Genes: 1155131.3.1168_6.peg

2. riboflavin synthase, EC 2.5.1.9
   4-(1-D-Ribitylamino)-5-aminouracil + 3,4-dihydroxy-2-butanone 4-phosphate -> 6,7-Dimethyl-8-(1-D-ribityl)lumazine + 2 H2O + phosphate  (cytosol)
   Genes: 1155131.3.1167_8.peg

3. riboflavin synthase, EC 2.5.1.9
   2 6,7-Dimethyl-8-(1-D-ribityl)lumazine -> 4-(1-D-Ribitylamino)-5-aminouracil + Riboflavin  (cytosol)
   Genes: 1155131.3.1169_10.peg

4. Riboflavin Kinase, EC 2.7.1.26
   ATP + Riboflavin -> ADP + FMN + H+  (cytosol)
   Genes: 1155131.3.644_19_17.peg

5. FMN Adenylyltransferase, EC 2.7.7.2
   ATP + FMN + H+ -> FAD + Diphosphate  (cytosol)
   Genes: 1155131.3.644_19_17.peg

6. diaminohydroxyphosphoribosylaminopryrimidine deaminase (25drapp), EC 3.5.4.26
   2,5-Diamino-6-(ribosylamino)-4-(3H)-pyrimidinone 5-phosphate + H2O + H+ -> 5-Amino-6-(5-phosphoribosylamino)uracil + Ammonium  (cytosol)
   Genes: 1155131.3.1170_2_5.peg

7. 5-amino-6-(5-phosphoribosylamino)uracil reductase, EC 1.1.1.193
   5-Amino-6-(5-phosphoribosylamino)uracil + H+ + NADPH -> 5-Amino-6-(5-phosphoribitylamino)uracil + NADP+  (cytosol)
   Genes: 1155131.3.1170_2_5.peg

8. pyrimidine phosphatase, EC 3.1.3.-
   5-Amino-6-(5-phosphoribitylamino)uracil + H2O -> 4-(1-D-Ribitylamino)-5-aminouracil + phosphate  (cytosol)
   Genes: 1155131.3.376.peg

9. Ferroxidase, EC 1.16.3.1
   4 Fe2+ + 4 H+ + O2 -> 4 Fe3+ + 2 H2O  (cytosol)
   Genes: HMPREF1386_RS00590

10. GTP cyclohydrolase II, EC 3.5.4.25
   GTP + 3 H2O -> 2,5-Diamino-6-hydroxy-4-(5-phosphoribosylamino)-pyrimidine + Formate + 2 H+ + Diphosphate  (cytosol)
   Genes: 1155131.3.1168_6.peg

11. diaminohydroxyphosphoribosylaminopyrimidine deaminase, EC 3.5.4.26
   2,5-Diamino-6-hydroxy-4-(5-phosphoribosylamino)-pyrimidine + H2O + H+ -> 5-Amino-6-(5-phosphoribosylamino)uracil + Ammonium  (cytosol)
   Genes: HMPREF1386_RS06995 and HMPREF1386_RS06995

12. GTP diphosphokinase, EC 2.7.6.5
   ATP + GTP -> AMP + Guanosine 3-diphosphate 5-triphosphate + H+  (cytosol)
   Genes: HMPREF1386_RS07580 or (HMPREF1386_RS10710 or yjbM or HMPREF1386_RS05010 or WP_001831568.1 or EQW00_RS06100)

Subsystem: Vitamin B2 metabolism